AGORA 1.03 Ruminococcus flavefaciens ATCC 19208: Fatty acid synthesis
Organism: Ruminococcus flavefaciens ATCC 19208
142 reactions and 21 genes.

- (R)-3-hydroxy-cis-dodec-5-enoyl-[acyl-carrier protein] → H2O + trans-3-cis-5-dodecenoyl-[acyl-carrier protein] in the cytosol. 3-hydroxyacyl-[acyl-carrier-protein] dehydratase (n-C12:1) (EC 4.2.1.61), no gene assigned.
- H+ + NADH + trans-3-cis-5-dodecenoyl-[acyl-carrier protein] → cis-dodec-5-enoyl-[acyl-carrier protein] (n-C12:1) + NAD+ in the cytosol. enoyl-[acyl-carrier-protein] reductase (NADH) (n-C12:1) (EC 1.3.1.9), no gene assigned.
- cis-dodec-5-enoyl-[acyl-carrier protein] (n-C12:1) + H+ + Malonyl-[acyl-carrier protein] → 3-oxo-cis-myristol-7-eoyl-[acyl-carrier protein] + acyl carrier protein + CO2 in the cytosol. 3-oxoacyl-[acyl-carrier-protein] synthase (n-C14:1) (EC 2.3.1.41), no gene assigned.
- acyl carrier protein + ATP + octadecanoate (n-C18:0) → AMP + Octadecanoyl-ACP (n-C18:0ACP) + Diphosphate in the cytosol. acyl-[acyl-carrier-protein] synthetase  (n-C18:0) (EC 6.2.1.20), no gene assigned.
- acyl carrier protein + ATP + laurate → AMP + Dodecanoyl-ACP (n-C12:0ACP) + Diphosphate in the cytosol. acyl-[acyl-carrier-protein] synthetase  (n-C12:0) (EC 6.2.1.), no gene assigned.
- Dodecanoyl-ACP (n-C12:0ACP) + H+ + Malonyl-[acyl-carrier protein] → 3-Oxotetradecanoyl-[acyl-carrier protein] + acyl carrier protein + CO2 in the cytosol. 3-oxoacyl-[acyl-carrier-protein] synthase (n-C14:0) (EC 2.3.1.86), encoded by g.210295.CDS.2558 and (g.210295.CDS.1957 or g.210295.CDS.2540).
- 3-Oxotetradecanoyl-[acyl-carrier protein] + H+ + NADPH ⇌ (R)-3-Hydroxytetradecanoyl-[acyl-carrier protein] + NADP+ in the cytosol. 3-oxoacyl-[acyl-carrier-protein] reductase (n-C14:0) (EC 1.1.1.100, 2.3.1.-, 2.3.1.85), encoded by g.210295.CDS.1292 or g.210295.CDS.853 or g.210295.CDS.2788 or g.210295.CDS.145 or g.210295.CDS.2265 or g.210295.CDS.3088.
- (R)-3-Hydroxytetradecanoyl-[acyl-carrier protein] → H2O + trans-Tetradec-2-enoyl-[acyl-carrier protein] in the cytosol. 3-hydroxyacyl-[acyl-carrier-protein] dehydratase (n-C14:0) (EC 2.3.1.-, 2.3.1.85, 2.3.1.86), encoded by g.210295.CDS.2164.
- H+ + NADH + trans-Tetradec-2-enoyl-[acyl-carrier protein] → Myristoyl-ACP (n-C14:0ACP) + NAD+ in the cytosol. enoyl-[acyl-carrier-protein] reductase (NADH) (n-C14:0) (EC 2.3.1.-), no gene assigned.
- H+ + Malonyl-[acyl-carrier protein] + Myristoyl-ACP (n-C14:0ACP) → 3-Oxohexadecanoyl-[acyl-carrier protein] + acyl carrier protein + CO2 in the cytosol. 3-oxoacyl-[acyl-carrier-protein] synthase (n-C16:0) (EC 2.3.1.86), encoded by g.210295.CDS.2558 and (g.210295.CDS.1957 or g.210295.CDS.2540).
- 3-Oxohexadecanoyl-[acyl-carrier protein] + H+ + NADPH ⇌ R-3-hydroxypalmitoyl-[acyl-carrier protein] + NADP+ in the cytosol. 3-oxoacyl-[acyl-carrier-protein] reductase (n-C16:0) (EC 1.1.1.100, 2.3.1.-, 2.3.1.85), encoded by g.210295.CDS.853 or g.210295.CDS.1292 or g.210295.CDS.2788 or g.210295.CDS.2265 or g.210295.CDS.145 or g.210295.CDS.3088.
- R-3-hydroxypalmitoyl-[acyl-carrier protein] → H2O + trans-Hexadec-2-enoyl-[acyl-carrier protein] in the cytosol. 3-hydroxyacyl-[acyl-carrier-protein] dehydratase (n-C16:0) (EC 2.3.1.-, 2.3.1.85, 2.3.1.86), encoded by g.210295.CDS.2164.
- H+ + NADH + trans-Hexadec-2-enoyl-[acyl-carrier protein] → NAD+ + Palmitoyl-ACP (n-C16:0ACP) in the cytosol. enoyl-[acyl-carrier-protein] reductase (NADH) (n-C16:0) (EC 1.3.1.9), no gene assigned.
- H+ + Malonyl-[acyl-carrier protein] + Palmitoyl-ACP (n-C16:0ACP) → 3-Oxooctadecanoyl-[acyl-carrier protein] + acyl carrier protein + CO2 in the cytosol. 3-oxoacyl-[acyl-carrier-protein] synthase (n-C18:0) (EC 2.3.1.41), encoded by (g.210295.CDS.1957 or g.210295.CDS.2540) and g.210295.CDS.2558.
- 3-Oxooctadecanoyl-[acyl-carrier protein] + H+ + NADPH ⇌ (R)-3-Hydroxyoctadecanoyl-[acyl-carrier protein] + NADP+ in the cytosol. 3-oxoacyl-[acyl-carrier-protein] reductase (n-C18:0) (EC 1.1.1.100), encoded by g.210295.CDS.2788 or g.210295.CDS.853 or g.210295.CDS.1292 or g.210295.CDS.3088 or g.210295.CDS.2265 or g.210295.CDS.145.
- (R)-3-Hydroxyoctadecanoyl-[acyl-carrier protein] → H2O + trans-octadec-2-enoyl-[acyl-carrier protein] in the cytosol. 3-hydroxyacyl-[acyl-carrier-protein] dehydratase (n-C18:0) (EC 2.3.1.-, 4.2.1.-, 4.2.1.61), encoded by g.210295.CDS.2164.
- H+ + NADH + trans-octadec-2-enoyl-[acyl-carrier protein] → NAD+ + Octadecanoyl-ACP (n-C18:0ACP) in the cytosol. enoyl-[acyl-carrier-protein] reductase (NADH) (n-C18:0) (EC 1.3.1.9), no gene assigned.
- 2 H+ + Malonyl-[acyl-carrier protein] + Myristoyl-ACP (n-C14:0ACP) + NADPH → R-3-hydroxypalmitoyl-[acyl-carrier protein] + acyl carrier protein + CO2 + NADP+ in the cytosol. 3-hydroxy-palmetoyl-ACP synthesis, no gene assigned.
- Dodecanoyl-ACP (n-C12:0ACP) + 2 H+ + Malonyl-[acyl-carrier protein] + NADPH → (R)-3-Hydroxytetradecanoyl-[acyl-carrier protein] + acyl carrier protein + CO2 + NADP+ in the cytosol. 3-hydroxy-myristoyl-ACP synthesis, no gene assigned.
- (R)-3-hydroxy-cis-myristol-7-eoyl-[acyl-carrier protein] → H2O + trans-3-cis-7-myristoleoyl-[acyl-carrier protein] in the cytosol. 3-hydroxyacyl-[acyl-carrier-protein] dehydratase (n-C14:1) (EC 4.2.1.61), no gene assigned.
- H+ + NADH + trans-3-cis-7-myristoleoyl-[acyl-carrier protein] → NAD+ + cis-tetradec-7-enoyl-[acyl-carrier protein] (n-C14:1) in the cytosol. enoyl-[acyl-carrier-protein] reductase (NADH) (n-C14:1) (EC 1.3.1.9), no gene assigned.
- H+ + Malonyl-[acyl-carrier protein] + cis-tetradec-7-enoyl-[acyl-carrier protein] (n-C14:1) → 3-oxo-cis-palm-9-eoyl-[acyl-carrier protein] + acyl carrier protein + CO2 in the cytosol. 3-oxoacyl-[acyl-carrier-protein] synthase (n-C16:1) (EC 2.3.1.41), no gene assigned.
- (R)-3-hydroxy-cis-palm-9-eoyl-[acyl-carrier protein] → H2O + trans-3-cis-9-palmitoleoyl-[acyl-carrier protein] in the cytosol. 3-hydroxyacyl-[acyl-carrier-protein] dehydratase (n-C16:1) (EC 4.2.1.61), no gene assigned.
- H+ + NADH + trans-3-cis-9-palmitoleoyl-[acyl-carrier protein] → cis-hexadec-9-enoyl-[acyl-carrier protein] (n-C16:1) + NAD+ in the cytosol. enoyl-[acyl-carrier-protein] reductase (NADH) (n-C16:1) (EC 1.3.1.9), no gene assigned.
- H+ + cis-hexadec-9-enoyl-[acyl-carrier protein] (n-C16:1) + Malonyl-[acyl-carrier protein] → 3-oxo-cis-vacc-11-enoyl-[acyl-carrier protein] + acyl carrier protein + CO2 in the cytosol. 3-oxoacyl-[acyl-carrier-protein] synthase (n-C18:1) (EC 2.3.1.179), no gene assigned.
- (R)-3-hydroxy-cis-vacc-11-enoyl-[acyl-carrier protein] → H2O + trans-3-cis-11-vacceoyl-[acyl-carrier protein] in the cytosol. 3-hydroxyacyl-[acyl-carrier-protein] dehydratase (n-C18:1) (EC 4.2.1.61), no gene assigned.
- H+ + NADH + trans-3-cis-11-vacceoyl-[acyl-carrier protein] → NAD+ + cis-octadec-11-enoyl-[acyl-carrier protein] (n-C18:1) in the cytosol. enoyl-[acyl-carrier-protein] reductase (NADH) (n-C18:1) (EC 1.3.1.9), no gene assigned.
- 10-methyl-undecanoyl-ACP + H+ + Malonyl-[acyl-carrier protein] → 12-methyl-3-oxo-tridecanoyl-ACP + acyl carrier protein + CO2 in the cytosol. 10-methyl-undecanoyl-ACPmalonyl-[acyl-carrier-protein] C-acyltransferase (decarboxylating), encoded by g.210295.CDS.2558 and (g.210295.CDS.1957 or g.210295.CDS.2540).
- 12-methyl-3-oxo-tridecanoyl-ACP + H+ + NADPH ⇌ 12-methyl-3-hydroxy-tridecanoyl-ACP + NADP+ in the cytosol. 12-methyl-3-oxo-tridecanoyl-ACPNADP+ oxidoreductase, encoded by g.210295.CDS.3088 or g.210295.CDS.2265 or g.210295.CDS.145 or g.210295.CDS.2788 or g.210295.CDS.1292 or g.210295.CDS.853.
- 12-methyl-3-hydroxy-tridecanoyl-ACP → 12-methyl-trans-tridec-2-enoyl-ACP + H2O in the cytosol. 12-methyl-3-hydroxy-tridecanoyl-ACP hydro-lyase, encoded by g.210295.CDS.2164.
- cis-dec-3-enoyl-[acyl-carrier protein] (n-C10:1) + H+ + Malonyl-[acyl-carrier protein] → 3-oxo-cis-dodec-5-enoyl-[acyl-carrier protein] + acyl carrier protein + CO2 in the cytosol. 3-oxoacyl-[acyl-carrier-protein] synthase (n-C12:1) (EC 2.3.1.41), no gene assigned.
- 12-methyl-tridecanoyl-ACP + H+ + Malonyl-[acyl-carrier protein] → 14-methyl-3-oxo-pentadecanoyl-ACP + acyl carrier protein + CO2 in the cytosol. 12-methyl-tridecanoyl-ACPmalonyl-[acyl-carrier-protein] C-acyltransferase (decarboxylating), encoded by (g.210295.CDS.2540 or g.210295.CDS.1957) and g.210295.CDS.2558.
- 14-methyl-3-oxo-pentadecanoyl-ACP + H+ + NADPH ⇌ 14-methyl-3-hydroxy-pentadecanoyl-ACP + NADP+ in the cytosol. 14-methyl-3-oxo-pentadecanoyl-ACPNADP+ oxidoreductase, encoded by g.210295.CDS.145 or g.210295.CDS.2265 or g.210295.CDS.3088 or g.210295.CDS.1292 or g.210295.CDS.853 or g.210295.CDS.2788.
- 14-methyl-3-hydroxy-pentadecanoyl-ACP → 14-methyl-trans-pentadec-2-enoyl-ACP + H2O in the cytosol. 14-methyl-3-hydroxy-pentadecanoyl-ACP hydro-lyase, encoded by g.210295.CDS.2164.
- 2-methylpropionyl-ACP,isobutyryl-ACP + H+ + Malonyl-[acyl-carrier protein] → 4-methyl-3-oxo-pentanoyl-ACP + acyl carrier protein + CO2 in the cytosol. 2-methylpropionyl-ACPmalonyl-[acyl-carrier-protein] C-acyltransferase (decarboxylating), encoded by g.210295.CDS.2558 and (g.210295.CDS.2540 or g.210295.CDS.1957).
- 4-methyl-3-oxo-pentanoyl-ACP + H+ + NADPH ⇌ 4-methyl-3-hydroxy-pentanoyl-ACP + NADP+ in the cytosol. 4-methyl-3-oxo-pentanoyl-ACPNADP+ oxidoreductase, encoded by g.210295.CDS.2788 or g.210295.CDS.853 or g.210295.CDS.1292 or g.210295.CDS.3088 or g.210295.CDS.2265 or g.210295.CDS.145.
- 4-methyl-3-hydroxy-pentanoyl-ACP → 4-methyl-trans-pent-2-enoyl-ACP + H2O in the cytosol. 4-methyl-3-hydroxy-pentanoyl-ACP hydro-lyase, encoded by g.210295.CDS.2164.
- 3-methylbutanoyl-ACP,isovaleryl-ACP + H+ + Malonyl-[acyl-carrier protein] → 5-methyl-3-oxo-hexanoyl-ACP + acyl carrier protein + CO2 in the cytosol. 3-methylbutanoyl-ACPmalonyl-[acyl-carrier-protein] C-acyltransferase (decarboxylating), encoded by (g.210295.CDS.2540 or g.210295.CDS.1957) and g.210295.CDS.2558.
- 5-methyl-3-oxo-hexanoyl-ACP + H+ + NADPH ⇌ 5-methyl-3-hydroxy-hexanoyl-ACP + NADP+ in the cytosol. 5-methyl-3-oxo-hexanoyl-ACPNADP+ oxidoreductase, encoded by g.210295.CDS.2788 or g.210295.CDS.1292 or g.210295.CDS.853 or g.210295.CDS.3088 or g.210295.CDS.145 or g.210295.CDS.2265.
- 5-methyl-3-hydroxy-hexanoyl-ACP → 5-methyl-trans-hex-2-enoyl-ACP + H2O in the cytosol. 5-methyl-3-hydroxy-hexanoyl-ACP hydro-lyase, encoded by g.210295.CDS.2164.
- 5-methyl-trans-hex-2-enoyl-ACP + H+ + NADPH → 5-methyl-hexanoyl-ACP + NADP+ in the cytosol. 5mthex2eACP[c][e]:nad[c]P+ oxidoreductase (A-specific), encoded by unknown gene.
- 5-methyl-hexanoyl-ACP + H+ + Malonyl-[acyl-carrier protein] → 7-methyl-3-oxo-octanoyl-ACP + acyl carrier protein + CO2 in the cytosol. 5-methyl-hexanoyl-ACPmalonyl-[acyl-carrier-protein] C-acyltransferase (decarboxylating), encoded by (g.210295.CDS.1957 or g.210295.CDS.2540) and g.210295.CDS.2558.
- 7-methyl-3-oxo-octanoyl-ACP + H+ + NADPH ⇌ 7-methyl-3-hydroxy-octanoyl-ACP + NADP+ in the cytosol. 7-methyl-3-oxo-octanoyl-ACPNADP+ oxidoreductase, encoded by g.210295.CDS.853 or g.210295.CDS.1292 or g.210295.CDS.2788 or g.210295.CDS.145 or g.210295.CDS.2265 or g.210295.CDS.3088.
- 7-methyl-3-hydroxy-octanoyl-ACP → 7-methyl-trans-oct-2-enoyl-ACP + H2O in the cytosol. 7-methyl-3-hydroxy-octanoyl-ACP hydro-lyase, encoded by g.210295.CDS.2164.
- 7-methyl-trans-oct-2-enoyl-ACP + H+ + NADPH → 7-methyl-octanoyl-ACP + NADP+ in the cytosol. 7mtoct2eACP[c][e]:nad[c]P+ oxidoreductase (A-specific), encoded by unknown gene.
- 7-methyl-octanoyl-ACP + H+ + Malonyl-[acyl-carrier protein] → 9-methyl-3-oxo-decanoyl-ACP + acyl carrier protein + CO2 in the cytosol. 7-methyl-octanoyl-ACPmalonyl-[acyl-carrier-protein] C-acyltransferase (decarboxylating), encoded by g.210295.CDS.2558 and (g.210295.CDS.2540 or g.210295.CDS.1957).
- 9-methyl-3-oxo-decanoyl-ACP + H+ + NADPH ⇌ 9-methyl-3-hydroxy-decanoyl-ACP + NADP+ in the cytosol. 9-methyl-3-oxo-decanoyl-ACPNADP+ oxidoreductase, encoded by g.210295.CDS.3088 or g.210295.CDS.145 or g.210295.CDS.2265 or g.210295.CDS.2788 or g.210295.CDS.1292 or g.210295.CDS.853.
- 9-methyl-3-hydroxy-decanoyl-ACP → 9-methyl-trans-dec-2-enoyl-ACP + H2O in the cytosol. 9-methyl-3-hydroxy-decanoyl-ACP hydro-lyase, encoded by g.210295.CDS.2164.
- 9-methyl-trans-dec-2-enoyl-ACP + H+ + NADH → 9-methyl-decanoyl-ACP + NAD+ in the cytosol. 9-methyl-trans-dec-2-enoyl-ACPNAD+ oxidoreductase (A-specific), encoded by unknown gene.
- 9-methyl-decanoyl-ACP + H+ + Malonyl-[acyl-carrier protein] → 11-methyl-3-oxo-dodecanoyl-ACP + acyl carrier protein + CO2 in the cytosol. 9-methyl-decanoyl-ACPmalonyl-[acyl-carrier-protein] C-acyltransferase (decarboxylating), encoded by (g.210295.CDS.2540 or g.210295.CDS.1957) and g.210295.CDS.2558.
- 11-methyl-3-oxo-dodecanoyl-ACP + H+ + NADPH ⇌ 11-methyl-3-hydroxy-dodecanoyl-ACP + NADP+ in the cytosol. 11-methyl-3-oxo-dodecanoyl-ACPNADP+ oxidoreductase, encoded by g.210295.CDS.3088 or g.210295.CDS.2265 or g.210295.CDS.145 or g.210295.CDS.2788 or g.210295.CDS.1292 or g.210295.CDS.853.
- 11-methyl-3-hydroxy-dodecanoyl-ACP → 11-methyl-trans-dodec-2-enoyl-ACP + H2O in the cytosol. 11-methyl-3-hydroxy-dodecanoyl-ACP hydro-lyase, encoded by g.210295.CDS.2164.
- 11-methyl-trans-dodec-2-enoyl-ACP + H+ + NADH → 11-methyl-dodecanoyl-ACP + NAD+ in the cytosol. 11-methyl-trans-dodec-2-enoyl-ACPNAD+ oxidoreductase (A-specific), encoded by unknown gene.
- 11-methyl-dodecanoyl-ACP + H+ + Malonyl-[acyl-carrier protein] → 13-methyl-3-oxo-tetra-decanoyl-ACP + acyl carrier protein + CO2 in the cytosol. 11-methyl-dodecanoyl-ACPmalonyl-[acyl-carrier-protein] C-acyltransferase (decarboxylating), encoded by g.210295.CDS.2558 and (g.210295.CDS.1957 or g.210295.CDS.2540).
- 13-methyl-3-oxo-tetra-decanoyl-ACP + H+ + NADPH ⇌ 13-methyl-3-hydroxy-tetra-decanoyl-ACP + NADP+ in the cytosol. 13-methyl-3-oxo-tetra-decanoyl-ACPNADP+ oxidoreductase, encoded by g.210295.CDS.145 or g.210295.CDS.2265 or g.210295.CDS.3088 or g.210295.CDS.1292 or g.210295.CDS.853 or g.210295.CDS.2788.
- 13-methyl-3-hydroxy-tetra-decanoyl-ACP → 13-methyl-trans-tetra-dec-2-enoyl-ACP + H2O in the cytosol. 13-methyl-3-hydroxy-tetra-decanoyl-ACP hydro-lyase, encoded by g.210295.CDS.2164.
- 13-methyl-trans-tetra-dec-2-enoyl-ACP + H+ + NADH → 13-methyl-tetra-decanoyl-ACP + NAD+ in the cytosol. 13-methyl-trans-tetra-dec-2-enoyl-ACPNAD+ oxidoreductase (A-specific), encoded by unknown gene.
- 13-methyl-tetra-decanoyl-ACP + H+ + Malonyl-[acyl-carrier protein] → 15-methyl-3-oxo-hexa-decanoyl-ACP + acyl carrier protein + CO2 in the cytosol. 13-methyl-tetra-decanoyl-ACPmalonyl-[acyl-carrier-protein] C-acyltransferase (decarboxylating), encoded by g.210295.CDS.2558 and (g.210295.CDS.1957 or g.210295.CDS.2540).
- 15-methyl-3-oxo-hexa-decanoyl-ACP + H+ + NADPH ⇌ 15-methyl-3-hydroxy-hexa-decanoyl-ACP + NADP+ in the cytosol. 15-methyl-3-oxo-hexa-decanoyl-ACPNADP+ oxidoreductase, encoded by g.210295.CDS.2788 or g.210295.CDS.853 or g.210295.CDS.1292 or g.210295.CDS.3088 or g.210295.CDS.2265 or g.210295.CDS.145.
- 15-methyl-3-hydroxy-hexa-decanoyl-ACP → 15-methyl-trans-hexa-dec-2-enoyl-ACP + H2O in the cytosol. 15-methyl-3-hydroxy-hexa-decanoyl-ACP hydro-lyase, encoded by g.210295.CDS.2164.
- 15-methyl-trans-hexa-dec-2-enoyl-ACP + H+ + NADH → 15-methyl-hexa-decanoyl-ACP + NAD+ in the cytosol. 15-methyl-trans-hexa-dec-2-enoyl-ACPNAD+ oxidoreductase (A-specific), encoded by unknown gene.
- 2-methylbutanoyl-ACP,2-methylbutyryl-ACP + H+ + Malonyl-[acyl-carrier protein] → 4-methyl-3-oxo-hexanoyl-ACP + acyl carrier protein + CO2 in the cytosol. 4-methyl-3-oxo-hexanoyl-ACPmalonyl-[acyl-carrier-protein] C-acyltransferase (decarboxylating), encoded by g.210295.CDS.2558 and (g.210295.CDS.2540 or g.210295.CDS.1957).
- 4-methyl-3-oxo-hexanoyl-ACP + H+ + NADPH ⇌ 4-methyl-3-hydroxy-hexanoyl-ACP + NADP+ in the cytosol. 4-methyl-3-oxo-hexanoyl-ACPNADP+ oxidoreductase, encoded by g.210295.CDS.2265 or g.210295.CDS.145 or g.210295.CDS.3088 or g.210295.CDS.853 or g.210295.CDS.1292 or g.210295.CDS.2788.
- 4-methyl-3-hydroxy-hexanoyl-ACP → 4-methyl-trans-hex-2-enoyl-ACP + H2O in the cytosol. 4-methyl-3-hydroxy-hexanoyl-ACP hydro-lyase, encoded by g.210295.CDS.2164.
- 4-methyl-trans-hex-2-enoyl-ACP + H+ + NADPH → 4-methyl-hexanoyl-ACP + NADP+ in the cytosol. 4mthex2eACP[c][e]:nad[c]P+ oxidoreductase (A-specific), encoded by unknown gene.
- 4-methyl-hexanoyl-ACP + H+ + Malonyl-[acyl-carrier protein] → 6-methyl-3-oxo-octanoyl-ACP + acyl carrier protein + CO2 in the cytosol. 4-methyl-hexanoyl-ACPmalonyl-[acyl-carrier-protein] C-acyltransferase (decarboxylating), encoded by g.210295.CDS.2558 and (g.210295.CDS.2540 or g.210295.CDS.1957).
- 6-methyl-3-oxo-octanoyl-ACP + H+ + NADPH ⇌ 6-methyl-3-hydroxy-octanoyl-ACP + NADP+ in the cytosol. 6-methyl-3-oxo-octanoyl-ACPNADP+ oxidoreductase, encoded by g.210295.CDS.3088 or g.210295.CDS.2265 or g.210295.CDS.145 or g.210295.CDS.2788 or g.210295.CDS.853 or g.210295.CDS.1292.
- 6-methyl-3-hydroxy-octanoyl-ACP → 6-methyl-trans-oct-2-enoyl-ACP + H2O in the cytosol. 6-methyl-3-hydroxy-octanoyl-ACP hydro-lyase, encoded by g.210295.CDS.2164.
- 6-methyl-trans-oct-2-enoyl-ACP + H+ + NADH → 6-methyl-octanoyl-ACP + NAD+ in the cytosol. 6-methyl-trans-oct-2-enoyl-ACPNAD+ oxidoreductase (A-specific), encoded by unknown gene.
- 6-methyl-octanoyl-ACP + H+ + Malonyl-[acyl-carrier protein] → 8-methyl-3-oxo-decanoyl-ACP + acyl carrier protein + CO2 in the cytosol. 6-methyl-octanoyl-ACPmalonyl-[acyl-carrier-protein] C-acyltransferase (decarboxylating), encoded by (g.210295.CDS.2540 or g.210295.CDS.1957) and g.210295.CDS.2558.
- 8-methyl-3-oxo-decanoyl-ACP + H+ + NADPH ⇌ 8-methyl-3-hydroxy-decanoyl-ACP + NADP+ in the cytosol. 8-methyl-3-oxo-decanoyl-ACPNADP+ oxidoreductase, encoded by g.210295.CDS.145 or g.210295.CDS.2265 or g.210295.CDS.3088 or g.210295.CDS.853 or g.210295.CDS.1292 or g.210295.CDS.2788.
- 8-methyl-3-hydroxy-decanoyl-ACP → 8-methyl-trans-dec-2-enoyl-ACP + H2O in the cytosol. 8-methyl-3-hydroxy-decanoyl-ACP hydro-lyase, encoded by g.210295.CDS.2164.
- 8-methyl-trans-dec-2-enoyl-ACP + H+ + NADH → 8-methyl-decanoyl-ACP + NAD+ in the cytosol. 8-methyl-trans-dec-2-enoyl-ACPNAD+ oxidoreductase (A-specific), encoded by unknown gene.
- 8-methyl-decanoyl-ACP + H+ + Malonyl-[acyl-carrier protein] → 10-methyl-3-oxo-dodecanoyl-ACP + acyl carrier protein + CO2 in the cytosol. 8-methyl-decanoyl-ACPmalonyl-[acyl-carrier-protein] C-acyltransferase (decarboxylating), encoded by (g.210295.CDS.1957 or g.210295.CDS.2540) and g.210295.CDS.2558.
- 10-methyl-3-oxo-dodecanoyl-ACP + H+ + NADPH ⇌ 10-methyl-3-hydroxy-dodecanoyl-ACP + NADP+ in the cytosol. 10-methyl-3-oxo-dodecanoyl-ACPNADP+ oxidoreductase, encoded by g.210295.CDS.1292 or g.210295.CDS.853 or g.210295.CDS.2788 or g.210295.CDS.2265 or g.210295.CDS.145 or g.210295.CDS.3088.
- 10-methyl-3-hydroxy-dodecanoyl-ACP → 10-methyl-trans-dodec-2-enoyl-ACP + H2O in the cytosol. 10-methyl-3-hydroxy-dodecanoyl-ACP hydro-lyase, encoded by g.210295.CDS.2164.
- 10-methyl-trans-dodec-2-enoyl-ACP + H+ + NADPH → 10-methyl-dodecanoyl-ACP + NADP+ in the cytosol. 10mtddec2eACP[c][e]:nad[c]P+ oxidoreductase (A-specific), encoded by unknown gene.
- 10-methyl-dodecanoyl-ACP + H+ + Malonyl-[acyl-carrier protein] → 12-methyl-3-oxo-tetra-decanoyl-ACP + acyl carrier protein + CO2 in the cytosol. 10-methyl-dodecanoyl-ACPmalonyl-[acyl-carrier-protein] C-acyltransferase (decarboxylating), encoded by g.210295.CDS.2558 and (g.210295.CDS.1957 or g.210295.CDS.2540).
- 12-methyl-3-oxo-tetra-decanoyl-ACP + H+ + NADPH ⇌ 12-methyl-3-hydroxy-tetra-decanoyl-ACP + NADP+ in the cytosol. 12-methyl-3-oxo-tetra-decanoyl-ACPNADP+ oxidoreductase, encoded by g.210295.CDS.2265 or g.210295.CDS.145 or g.210295.CDS.3088 or g.210295.CDS.853 or g.210295.CDS.1292 or g.210295.CDS.2788.
- 12-methyl-3-hydroxy-tetra-decanoyl-ACP → 12-methyl-trans-tetra-dec-2-enoyl-ACP + H2O in the cytosol. 12-methyl-3-hydroxy-tetra-decanoyl-ACP hydro-lyase, encoded by g.210295.CDS.2164.
- 12-methyl-trans-tetra-dec-2-enoyl-ACP + H+ + NADH → 12-methyl-tetra-decanoyl-ACP + NAD+ in the cytosol. 12-methyl-trans-tetra-dec-2-enoyl-ACPNAD+ oxidoreductase (A-specific), encoded by unknown gene.
- 12-methyl-tetra-decanoyl-ACP + H+ + Malonyl-[acyl-carrier protein] → 14-methyl-3-oxo-hexa-decanoyl-ACP + acyl carrier protein + CO2 in the cytosol. 12-methyl-tetra-decanoyl-ACPmalonyl-[acyl-carrier-protein] C-acyltransferase (decarboxylating), encoded by (g.210295.CDS.2540 or g.210295.CDS.1957) and g.210295.CDS.2558.
- 14-methyl-3-oxo-hexa-decanoyl-ACP + H+ + NADPH ⇌ 14-methyl-3-hydroxy-hexa-decanoyl-ACP + NADP+ in the cytosol. 14-methyl-3-oxo-hexa-decanoyl-ACPNADP+ oxidoreductase, encoded by g.210295.CDS.2265 or g.210295.CDS.145 or g.210295.CDS.3088 or g.210295.CDS.1292 or g.210295.CDS.853 or g.210295.CDS.2788.
- 14-methyl-3-hydroxy-hexa-decanoyl-ACP → 14-methyl-trans-hexa-dec-2-enoyl-ACP + H2O in the cytosol. 14-methyl-3-hydroxy-hexa-decanoyl-ACP hydro-lyase, encoded by g.210295.CDS.2164.
- 14-methyl-trans-hexa-dec-2-enoyl-ACP + H+ + NADPH → 14-methyl-hexa-decanoyl-ACP + NADP+ in the cytosol. 14mtpalm2eACP[c][e]:nad[c]P+ oxidoreductase (A-specific), encoded by unknown gene.
- 4-methyl-pentanoyl-ACP + H+ + Malonyl-[acyl-carrier protein] → 6-methyl-3-oxo-heptanoyl-ACP + acyl carrier protein + CO2 in the cytosol. 4-methyl-pentanoyl-ACPmalonyl-[acyl-carrier-protein] C-acyltransferase (decarboxylating), encoded by (g.210295.CDS.2540 or g.210295.CDS.1957) and g.210295.CDS.2558.
- 6-methyl-3-oxo-heptanoyl-ACP + H+ + NADPH ⇌ 6-methyl-3-hydroxy-heptanoyl-ACP + NADP+ in the cytosol. 6-methyl-3-oxo-heptanoyl-ACPNADP+ oxidoreductase, encoded by g.210295.CDS.853 or g.210295.CDS.1292 or g.210295.CDS.2788 or g.210295.CDS.145 or g.210295.CDS.2265 or g.210295.CDS.3088.
- 6-methyl-3-hydroxy-heptanoyl-ACP → 6-methyl-trans-hept-2-enoyl-ACP + H2O in the cytosol. 6-methyl-3-hydroxy-heptanoyl-ACP hydro-lyase, encoded by g.210295.CDS.2164.
- 6-methyl-heptanoyl-ACP + H+ + Malonyl-[acyl-carrier protein] → 8-methyl-3-oxo-nonanoyl-ACP + acyl carrier protein + CO2 in the cytosol. 6-methyl-heptanoyl-ACPmalonyl-[acyl-carrier-protein] C-acyltransferase (decarboxylating), encoded by (g.210295.CDS.2540 or g.210295.CDS.1957) and g.210295.CDS.2558.
- 8-methyl-3-oxo-nonanoyl-ACP + H+ + NADPH ⇌ 8-methyl-3-hydroxy-nonanoyl-ACP + NADP+ in the cytosol. 8-methyl-3-oxo-nonanoyl-ACPNADP+ oxidoreductase, encoded by g.210295.CDS.3088 or g.210295.CDS.2265 or g.210295.CDS.145 or g.210295.CDS.2788 or g.210295.CDS.853 or g.210295.CDS.1292.
- 8-methyl-3-hydroxy-nonanoyl-ACP → 8-methyl-trans-non-2-enoyl-ACP + H2O in the cytosol. 8-methyl-3-hydroxy-nonanoyl-ACP hydro-lyase, encoded by g.210295.CDS.2164.
- 8-methyl-nonanoyl-ACP + H+ + Malonyl-[acyl-carrier protein] → 10-methyl-3-oxo-undecanoyl-ACP + acyl carrier protein + CO2 in the cytosol. 8-methyl-nonanoyl-ACPmalonyl-[acyl-carrier-protein] C-acyltransferase (decarboxylating), encoded by g.210295.CDS.2558 and (g.210295.CDS.1957 or g.210295.CDS.2540).
- 10-methyl-3-oxo-undecanoyl-ACP + H+ + NADPH ⇌ 10-methyl-3-hydroxy-undecanoyl-ACP + NADP+ in the cytosol. 10-methyl-3-oxo-undecanoyl-ACPNADP+ oxidoreductase, encoded by g.210295.CDS.2788 or g.210295.CDS.1292 or g.210295.CDS.853 or g.210295.CDS.3088 or g.210295.CDS.2265 or g.210295.CDS.145.
- 10-methyl-3-hydroxy-undecanoyl-ACP → 10-methyl-trans-undec-2-enoyl-ACP + H2O in the cytosol. 10-methyl-3-hydroxy-undecanoyl-ACP hydro-lyase, encoded by g.210295.CDS.2164.
- 2-Methylprop-2-enoyl-CoA + H2O → (S)-3-Hydroxyisobutyryl-CoA in the cytosol. 3-hydroxyacyl-CoA dehydratase (3-hydroxyisobutyryl-CoA) (EC 4.2.1.17), encoded by g.210295.CDS.1357 or g.210295.CDS.1705.
- 2-methylcrotonoyl-CoA(4-) + H2O ⇌ (2S,3S)-3-hydroxy-2-methylbutanoyl-CoA(4-) in the cytosol. 2-Methylprop-2-enoyl-CoA (2-Methylbut-2-enoyl-CoA), encoded by g.210295.CDS.1357 or g.210295.CDS.1705.
- (2S,3S)-3-hydroxy-2-methylbutanoyl-CoA(4-) + NAD+ ⇌ 2-methylacetoacetyl-CoA(4-) + H+ + NADH in the cytosol. 3-hydroxyacyl-CoA dehydrogenase (2-Methylacetoacetyl-CoA) (EC 1.1.1.178, 1.1.1.35), encoded by (g.210295.CDS.1508 and unknown gene) or g.210295.CDS.1508.
- ATP + CoA + tetradecanoate (n-C14:0) ⇌ AMP + Diphosphate + Tetradecanoyl-CoA (n-C14:0CoA) in the cytosol. fatty-acid--CoA ligase (tetradecanoate), encoded by g.210295.CDS.409 or g.210295.CDS.394 or g.210295.CDS.164 or g.210295.CDS.1764 or g.210295.CDS.239 or g.210295.CDS.2846 or g.210295.CDS.1871 or g.210295.CDS.1598.
- ATP + CoA + Hexadecanoate (n-C16:0) ⇌ AMP + Palmitoyl-CoA (n-C16:0CoA) + Diphosphate in the cytosol. fatty-acid--CoA ligase (hexadecanoate) (EC 6.2.1.3), encoded by g.210295.CDS.1871 or g.210295.CDS.1598 or g.210295.CDS.239 or g.210295.CDS.2846 or g.210295.CDS.1764 or g.210295.CDS.409 or g.210295.CDS.394 or g.210295.CDS.164.
- ATP + CoA + Hexadecenoate (n-C16:1) ⇌ AMP + Hexadecenoyl-CoA (n-C16:1CoA) + Diphosphate in the cytosol. Fatty-Acid- Coenzyme A Ligase (Hexadecenoate), encoded by g.210295.CDS.2846 or g.210295.CDS.239 or g.210295.CDS.1598 or g.210295.CDS.1871 or g.210295.CDS.164 or g.210295.CDS.394 or g.210295.CDS.409 or g.210295.CDS.1764.
- ATP + CoA + octadecanoate (n-C18:0) ⇌ AMP + Diphosphate + Stearoyl-CoA (n-C18:0CoA) in the cytosol. fatty-acid--CoA ligase (octadecanoate) (EC 6.2.1.3), encoded by g.210295.CDS.1764 or g.210295.CDS.394 or g.210295.CDS.409 or g.210295.CDS.164 or g.210295.CDS.1871 or g.210295.CDS.1598 or g.210295.CDS.2846 or g.210295.CDS.239.
- ATP + CoA + octadecenoate (n-C18:1) ⇌ AMP + Octadecenoyl-CoA (n-C18:1CoA) + Diphosphate in the cytosol. fatty-acid--CoA ligase (octadecenoate), encoded by g.210295.CDS.1764 or g.210295.CDS.164 or g.210295.CDS.409 or g.210295.CDS.394 or g.210295.CDS.1598 or g.210295.CDS.1871 or g.210295.CDS.239 or g.210295.CDS.2846.
- ATP + CoA + Fatty acid (Anteiso-C15:0) ⇌ fa4coa,Anteiso-C15:0 CoA Anteisopentadecanoyl-CoA + AMP + Diphosphate in the cytosol. fatty-acid--CoA ligase (ANTEISO15), encoded by g.210295.CDS.239 or g.210295.CDS.2846 or g.210295.CDS.1871 or g.210295.CDS.1598 or g.210295.CDS.409 or g.210295.CDS.394 or g.210295.CDS.164 or g.210295.CDS.1764.
- ATP + CoA + Fatty acid (Anteiso-C17:0) ⇌ fa12coa,Anteiso-C17:0 CoA Anteisoheptadecanoyl-CoA + AMP + Diphosphate in the cytosol. fatty-acid--CoA ligase (ANTEISO17), encoded by g.210295.CDS.239 or g.210295.CDS.2846 or g.210295.CDS.1598 or g.210295.CDS.1871 or g.210295.CDS.164 or g.210295.CDS.409 or g.210295.CDS.394 or g.210295.CDS.1764.
- ATP + CoA + Fatty acid (Iso-C14:0) ⇌ AMP + fa1coa,Iso-C14:0 CoA Isotetradecanoyl-CoA + Diphosphate in the cytosol. fatty-acid--CoA ligase (ISO14), encoded by g.210295.CDS.1871 or g.210295.CDS.1598 or g.210295.CDS.239 or g.210295.CDS.2846 or g.210295.CDS.1764 or g.210295.CDS.409 or g.210295.CDS.394 or g.210295.CDS.164.
- ATP + CoA + Fatty acid (Iso-C15:0) ⇌ AMP + fa3coa,Iso-C15:0 CoA Isopentadecanoyl-CoA + Diphosphate in the cytosol. fatty-acid--CoA ligase (ISO15), encoded by g.210295.CDS.1764 or g.210295.CDS.394 or g.210295.CDS.409 or g.210295.CDS.164 or g.210295.CDS.1871 or g.210295.CDS.1598 or g.210295.CDS.2846 or g.210295.CDS.239.
- ATP + CoA + Fatty acid (iso-C16:0) ⇌ AMP + fa6coa,Iso-C16:0 CoA Isohexadecanoyl-CoA + Diphosphate in the cytosol. fatty-acid--CoA ligase (ISO16), encoded by g.210295.CDS.1764 or g.210295.CDS.164 or g.210295.CDS.394 or g.210295.CDS.409 or g.210295.CDS.1598 or g.210295.CDS.1871 or g.210295.CDS.2846 or g.210295.CDS.239.
- ATP + CoA + Fatty acid (Iso-C17:0) ⇌ AMP + fa11coa, Iso-C17:0 CoA Isoheptadecanoyl-CoA + Diphosphate in the cytosol. fatty-acid--CoA ligase (ISO17), encoded by g.210295.CDS.2846 or g.210295.CDS.239 or g.210295.CDS.1871 or g.210295.CDS.1598 or g.210295.CDS.394 or g.210295.CDS.409 or g.210295.CDS.164 or g.210295.CDS.1764.
- Acetoacetyl-CoA + H+ + NADH ⇌ (S)-3-hydroxybutanoyl-CoA(4-) + NAD+ in the cytosol. 3-hydroxyacyl-CoA dehydrogenase (acetoacetyl-CoA) (EC 1.1.1.35), encoded by (g.210295.CDS.1508 and unknown gene) or g.210295.CDS.1508.
- (S)-3-hydroxybutanoyl-CoA(4-) ⇌ crotonoyl-CoA(4-) + H2O in the cytosol. 3-hydroxyacyl-CoA dehydratase (3-hydroxybutanoyl-CoA) (EC 4.2.1.150, 4.2.1.17, 4.2.1.55), encoded by g.210295.CDS.1357 or g.210295.CDS.1705.
- 3-Oxohexanoyl-CoA + H+ + NADH ⇌ (S)-3-Hydroxyhexanoyl-CoA + NAD+ in the cytosol. 3-hydroxyacyl-CoA dehydrogenase (3-oxohexanoyl-CoA) (EC 1.1.1.211, 1.1.1.35), encoded by (unknown gene and g.210295.CDS.1508) or g.210295.CDS.1508.
- 3-Oxooctanoyl-CoA + H+ + NADH ⇌ (S)-3-Hydroxyoctanoyl-CoA + NAD+ in the cytosol. 3-hydroxyacyl-CoA dehydrogenase (3-oxooctanoyl-CoA) (EC 1.1.1.211, 1.1.1.35), encoded by (g.210295.CDS.1508 and unknown gene) or g.210295.CDS.1508.
- (S)-3-Hydroxyoctanoyl-CoA ⇌ H2O + trans-Oct-2-enoyl-CoA in the cytosol. 3-hydroxyacyl-CoA dehydratase (3-hydroxyoctanoyl-CoA) (EC 4.2.1.17, 4.2.1.74), encoded by g.210295.CDS.1705 or g.210295.CDS.1357.
- 3-Oxodecanoyl-CoA + H+ + NADH ⇌ (S)-3-Hydroxydecanoyl-CoA + NAD+ in the cytosol. 3-hydroxyacyl-CoA dehydrogenase (3-oxodecanoyl-CoA) (EC 1.1.1.211, 1.1.1.35), encoded by (unknown gene and g.210295.CDS.1508) or g.210295.CDS.1508.
- (S)-3-Hydroxydecanoyl-CoA ⇌ trans-Dec-2-enoyl-CoA + H2O in the cytosol. 3-hydroxyacyl-CoA dehydratase (3-hydroxydecanoyl-CoA) (EC 4.2.1.17, 4.2.1.74), encoded by g.210295.CDS.1357 or g.210295.CDS.1705.
- 3-Oxododecanoyl-CoA + H+ + NADH ⇌ (S)-3-Hydroxydodecanoyl-CoA + NAD+ in the cytosol. 3-hydroxyacyl-CoA dehydrogenase (3-oxododecanoyl-CoA) (EC 1.1.1.211, 1.1.1.35), encoded by (g.210295.CDS.1508 and unknown gene) or g.210295.CDS.1508.
- (S)-3-Hydroxydodecanoyl-CoA ⇌ trans-Dodec-2-enoyl-CoA + H2O in the cytosol. 3-hydroxyacyl-CoA dehydratase (3-hydroxydodecanoyl-CoA) (EC 4.2.1.17, 4.2.1.74), encoded by g.210295.CDS.1705 or g.210295.CDS.1357.
- 3-Oxotetradecanoyl-CoA + H+ + NADH ⇌ (S)-3-Hydroxytetradecanoyl-CoA + NAD+ in the cytosol. 3-hydroxyacyl-CoA dehydrogenase (3-oxotetradecanoyl-CoA) (EC 1.1.1.211, 1.1.1.35), encoded by (unknown gene and g.210295.CDS.1508) or g.210295.CDS.1508.
- (S)-3-Hydroxytetradecanoyl-CoA ⇌ H2O + trans-Tetradec-2-enoyl-CoA in the cytosol. 3-hydroxyacyl-CoA dehydratase (3-hydroxytetradecanoyl-CoA) (EC 4.2.1.17, 4.2.1.74), encoded by g.210295.CDS.1705 or g.210295.CDS.1357.
- 3-oxopalmitoyl-CoA(4-) + H+ + NADH ⇌ (S)-3-Hydroxyhexadecanoyl-CoA + NAD+ in the cytosol. 3-hydroxyacyl-CoA dehydrogenase (3-oxohexadecanoyl-CoA) (EC 1.1.1.211, 1.1.1.35), encoded by (g.210295.CDS.1508 and unknown gene) or g.210295.CDS.1508.
- (S)-3-Hydroxyhexadecanoyl-CoA ⇌ H2O + trans-Hexadec-2-enoyl-CoA in the cytosol. 3-hydroxyacyl-CoA dehydratase (3-hydroxyhexadecanoyl-CoA) (EC 4.2.1.17, 4.2.1.74), encoded by g.210295.CDS.1357 or g.210295.CDS.1705.
- (3S)-3-Hydroxyadipyl-CoA + NAD+ → H+ + NADH + 3-Oxoadipyl-CoA in the cytosol. 3-hydroxyadipyl-CoA dehydrogenase (NADH) (EC 1.1.1.157, 1.1.1.35), encoded by (unknown gene and g.210295.CDS.1508) or g.210295.CDS.1508.
- Acetyl-ACP + H+ + Malonyl-[acyl-carrier protein] → acyl carrier protein + Acetoacetyl-ACP + CO2 in the cytosol. beta-ketoacyl-ACP synthase (EC 2.3.1.-, 2.3.1.179, 2.3.1.180), encoded by (g.210295.CDS.1957 or g.210295.CDS.2540) and g.210295.CDS.2558.
- Acetoacetyl-ACP + H+ + NADPH ⇌ (3R)-3-Hydroxyacyl-[acyl-carrier protein] + NADP+ in the cytosol. 3-oxoacyl-[acyl-carrier-protein] reductase (n-C4:0) (EC 1.1.1.100), encoded by g.210295.CDS.2788 or g.210295.CDS.853 or g.210295.CDS.1292 or g.210295.CDS.3088 or g.210295.CDS.2265 or g.210295.CDS.145.
- (3R)-3-Hydroxyacyl-[acyl-carrier protein] → But-2-enoyl-[acyl-carrier protein] + H2O in the cytosol. 3-hydroxyacyl-[acyl-carrier-protein] dehydratase (n-C4:0) (EC 4.2.1.58), encoded by g.210295.CDS.2164.
- But-2-enoyl-[acyl-carrier protein] + H+ + NADH → Butyryl-ACP (n-C4:0ACP) + NAD+ in the cytosol. enoyl-[acyl-carrier-protein] reductase (NADH) (n-C4:0) (EC 2.3.1.-), no gene assigned.
- Butyryl-ACP (n-C4:0ACP) + H+ + Malonyl-[acyl-carrier protein] → 3-Oxohexanoyl-[acyl-carrier protein] + acyl carrier protein + CO2 in the cytosol. 3-oxoacyl-[acyl-carrier-protein] synthase (n-C6:0) (EC 2.3.1.86), encoded by (g.210295.CDS.1957 or g.210295.CDS.2540) and g.210295.CDS.2558.
- 3-Oxohexanoyl-[acyl-carrier protein] + H+ + NADPH ⇌ (R)-3-Hydroxyhexanoyl-[acyl-carrier protein] + NADP+ in the cytosol. 3-oxoacyl-[acyl-carrier-protein] reductase (n-C6:0) (EC 1.1.1.100, 2.3.1.-, 2.3.1.85), encoded by g.210295.CDS.1292 or g.210295.CDS.853 or g.210295.CDS.2788 or g.210295.CDS.2265 or g.210295.CDS.145 or g.210295.CDS.3088.
- (R)-3-Hydroxyhexanoyl-[acyl-carrier protein] → H2O + trans-Hex-2-enoyl-[acyl-carrier protein] in the cytosol. 3-hydroxyacyl-[acyl-carrier-protein] dehydratase (n-C6:0) (EC 2.3.1.-, 2.3.1.85, 2.3.1.86), encoded by g.210295.CDS.2164.
- H+ + NADH + trans-Hex-2-enoyl-[acyl-carrier protein] → Hexanoyl-ACP (n-C6:0ACP) + NAD+ in the cytosol. enoyl-[acyl-carrier-protein] reductase (NADH) (n-C6:0) (EC 2.3.1.-), no gene assigned.
- H+ + Hexanoyl-ACP (n-C6:0ACP) + Malonyl-[acyl-carrier protein] → 3-Oxooctanoyl-[acyl-carrier protein] + acyl carrier protein + CO2 in the cytosol. 3-oxoacyl-[acyl-carrier-protein] synthase (n-C8:0) (EC 2.3.1.86), encoded by (g.210295.CDS.1957 or g.210295.CDS.2540) and g.210295.CDS.2558.
- 3-Oxooctanoyl-[acyl-carrier protein] + H+ + NADPH ⇌ (R)-3-Hydroxyoctanoyl-[acyl-carrier protein] + NADP+ in the cytosol. 3-oxoacyl-[acyl-carrier-protein] reductase (n-C8:0) (EC 1.1.1.100, 2.3.1.-, 2.3.1.85), encoded by g.210295.CDS.1292 or g.210295.CDS.853 or g.210295.CDS.2788 or g.210295.CDS.145 or g.210295.CDS.2265 or g.210295.CDS.3088.
- (R)-3-Hydroxyoctanoyl-[acyl-carrier protein] → H2O + trans-Oct-2-enoyl-[acyl-carrier protein] in the cytosol. 3-hydroxyacyl-[acyl-carrier-protein] dehydratase (n-C8:0) (EC 2.3.1.-, 2.3.1.85, 2.3.1.86), encoded by g.210295.CDS.2164.
- H+ + NADH + trans-Oct-2-enoyl-[acyl-carrier protein] → NAD+ + Octanoyl-ACP (n-C8:0ACP) in the cytosol. enoyl-[acyl-carrier-protein] reductase (NADH) (n-C8:0) (EC 2.3.1.-), no gene assigned.
- H+ + Malonyl-[acyl-carrier protein] + Octanoyl-ACP (n-C8:0ACP) → 3-Oxodecanoyl-[acyl-carrier protein] + acyl carrier protein + CO2 in the cytosol. 3-oxoacyl-[acyl-carrier-protein] synthase (n-C10:0) (EC 2.3.1.86), encoded by (g.210295.CDS.2540 or g.210295.CDS.1957) and g.210295.CDS.2558.
- 3-Oxodecanoyl-[acyl-carrier protein] + H+ + NADPH ⇌ (R)-3-Hydroxydecanoyl-[acyl-carrier protein] + NADP+ in the cytosol. 3-oxoacyl-[acyl-carrier-protein] reductase (n-C10:0) (EC 1.1.1.100, 2.3.1.-, 2.3.1.85), encoded by g.210295.CDS.2265 or g.210295.CDS.145 or g.210295.CDS.3088 or g.210295.CDS.853 or g.210295.CDS.1292 or g.210295.CDS.2788.
- (R)-3-Hydroxydecanoyl-[acyl-carrier protein] → H2O + trans-Dec-2-enoyl-[acyl-carrier protein] in the cytosol. 3-hydroxyacyl-[acyl-carrier-protein] dehydratase (n-C10:0) (EC 2.3.1.-, 2.3.1.85, 2.3.1.86), encoded by g.210295.CDS.2164.
- H+ + NADH + trans-Dec-2-enoyl-[acyl-carrier protein] → Decanoyl-ACP (n-C10:0ACP) + NAD+ in the cytosol. enoyl-[acyl-carrier-protein] reductase (NADH) (n-C10:0) (EC 2.3.1.-), no gene assigned.
- Decanoyl-ACP (n-C10:0ACP) + H+ + Malonyl-[acyl-carrier protein] → 3-Oxododecanoyl-[acyl-carrier protein] + acyl carrier protein + CO2 in the cytosol. 3-oxoacyl-[acyl-carrier-protein] synthase (n-C12:0) (EC 2.3.1.86), encoded by (g.210295.CDS.2540 or g.210295.CDS.1957) and g.210295.CDS.2558.
- 3-Oxododecanoyl-[acyl-carrier protein] + H+ + NADPH ⇌ (R)-3-Hydroxydodecanoyl-[acyl-carrier protein] + NADP+ in the cytosol. 3-oxoacyl-[acyl-carrier-protein] reductase (n-C12:0) (EC 1.1.1.100, 2.3.1.-, 2.3.1.85), encoded by g.210295.CDS.853 or g.210295.CDS.1292 or g.210295.CDS.2788 or g.210295.CDS.2265 or g.210295.CDS.145 or g.210295.CDS.3088.
- (R)-3-Hydroxydodecanoyl-[acyl-carrier protein] → H2O + trans-Dodec-2-enoyl-[acyl-carrier protein] in the cytosol. 3-hydroxyacyl-[acyl-carrier-protein] dehydratase (n-C12:0) (EC 2.3.1.-, 2.3.1.85, 2.3.1.86), encoded by g.210295.CDS.2164.
- H+ + NADH + trans-Dodec-2-enoyl-[acyl-carrier protein] → Dodecanoyl-ACP (n-C12:0ACP) + NAD+ in the cytosol. enoyl-[acyl-carrier-protein] reductase (NADH) (n-C12:0) (EC 2.3.1.-), no gene assigned.

Genes: g.210295.CDS.2164, g.210295.CDS.2265, g.210295.CDS.145, g.210295.CDS.3088, g.210295.CDS.853, g.210295.CDS.1292, g.210295.CDS.2788, g.210295.CDS.2540, g.210295.CDS.1957, g.210295.CDS.2558, g.210295.CDS.1357, g.210295.CDS.1705, g.210295.CDS.409, g.210295.CDS.394, g.210295.CDS.164, g.210295.CDS.1764, g.210295.CDS.239, g.210295.CDS.2846, g.210295.CDS.1871, g.210295.CDS.1598, g.210295.CDS.1508